Galactose metabolism - Arthrobacter sp. ZXY-2
KEGG pathway arx00052
Organism: Arthrobacter sp. ZXY-2 (Prokaryotes > Bacteria > Actinomycetota > Arthrobacter)
Projected from a reference pathway through KEGG orthologs, so not all of it need apply to this organism.
Class: Metabolism > Carbohydrate metabolism

[Galactose degradation, Leloir pathway, galactose => alpha-D-glucose-1P (module M00632, complete in this genome)]
1. D-Galactose <=> alpha-D-Galactose (R10619, EC 5.1.3.3). Catalysed by aldose 1-epimerase: ARZXY2_2733, galM (ARZXY2_45).
2. alpha-D-Galactose => alpha-D-Galactose 1-phosphate. ATP + alpha-D-Galactose <=> ADP + alpha-D-Galactose 1-phosphate (R01092, EC 2.7.1.6). Catalysed by galactokinase: galK (ARZXY2_2735).
3. alpha-D-Galactose 1-phosphate + UDP-glucose <=> UDP-alpha-D-galactose + D-Glucose 1-phosphate. UDP-glucose + alpha-D-Galactose 1-phosphate <=> D-Glucose 1-phosphate + UDP-alpha-D-galactose (R00955, EC 2.7.7.12). Catalysed by UDPglucose--hexose-1-phosphate uridylyltransferase: galT (ARZXY2_2734).
4. UDP-alpha-D-galactose <=> UDP-glucose. UDP-glucose <=> UDP-alpha-D-galactose (R00291, EC 5.1.3.2). Catalysed by UDP-glucose 4-epimerase: galE (ARZXY2_1828), galE (ARZXY2_891), ARZXY2_3793.

[Further reactions]
- UDP-alpha-D-galactose <=> UDP-alpha-D-galactofuranose (R00505, EC 5.4.99.9). Catalysed by UDP-galactopyranose mutase: glf (ARZXY2_1013).
- D-Galactonate => 2-Dehydro-3-deoxy-D-galactonate. D-Galactonate <=> 2-Dehydro-3-deoxy-D-galactonate + H2O (R03033, EC 4.2.1.6). Catalysed by galactonate dehydratase: dgoD (ARZXY2_3635).
- D-Tagatose 6-phosphate <=> D-Tagatose 1,6-bisphosphate. D-Tagatose 6-phosphate + ATP <=> D-Tagatose 1,6-bisphosphate + ADP (R03236, EC 2.7.1.11). Catalysed by ATP-dependent phosphofructokinase / diphosphate-dependent phosphofructokinase: pfkA (ARZXY2_699), pfkA (ARZXY2_2081).
- D-Tagatose 1,6-bisphosphate <=> Glycerone phosphate + D-Glyceraldehyde 3-phosphate (R01069, EC 4.1.2.40). Catalysed by tagatose 1,6-diphosphate aldolase GatY/KbaY: gatY-kbaY (ARZXY2_3659).
- Lactose => alpha-D-Glucose + D-Galactose. Lactose + H2O <=> alpha-D-Glucose + D-Galactose (R01678, EC 3.2.1.23). Catalysed by beta-galactosidase: lacZ (ARZXY2_645).
- alpha-D-Glucose <=> alpha-D-Glucose 6-phosphate. ATP + alpha-D-Glucose <=> ADP + alpha-D-Glucose 6-phosphate (R01786, EC 2.7.1.2). Catalysed by glucokinase: ARZXY2_2574, ARZXY2_2297, ARZXY2_3185.
- Galactan => D-Galactose. Galactan + H2O <=> D-Galactose + Galactan (R01105, EC 3.2.1.23). Catalysed by beta-galactosidase: lacZ; beta-galactosidase: bgaB (ARZXY2_420), bgaB (ARZXY2_2876), bgaB (ARZXY2_847).
- alpha-D-Galactosyl-(1->3)-1D-myo-inositol <=> D-Galactose + myo-Inositol. alpha-D-Galactosyl-(1->3)-1D-myo-inositol + H2O <=> myo-Inositol + D-Galactose (R01194, EC 3.2.1.22). Catalysed by alpha-galactosidase: rafA (ARZXY2_360).
- Raffinose => Sucrose. Raffinose + H2O <=> D-Galactose + Sucrose (R01103, EC 3.2.1.22). Catalysed by alpha-galactosidase: rafA.
- Sucrose => D-Glucose + D-Fructose. Sucrose + H2O <=> D-Fructose + D-Glucose (R00801, EC 3.2.1.20, 3.2.1.26). Catalysed by alpha-glucosidase: malZ (ARZXY2_667); beta-fructofuranosidase: sacA (ARZXY2_3360), ARZXY2_571.
- Raffinose => Melibiose. Raffinose + H2O <=> Melibiose + D-Fructose (R02410, EC 3.2.1.26). Catalysed by beta-fructofuranosidase: sacA, ARZXY2_571.
- Melibiose => D-Galactose + D-Glucose. Melibiose + H2O <=> D-Galactose + D-Glucose (R01101, EC 3.2.1.22). Catalysed by alpha-galactosidase: rafA.
- Stachyose => D-Galactose + Raffinose. Stachyose + H2O <=> Raffinose + D-Galactose (R03634, EC 3.2.1.22). Catalysed by alpha-galactosidase: rafA.
- Stachyose => D-Gal alpha 1->6D-Gal alpha 1->6D-Glucose. Stachyose + H2O <=> D-Gal alpha 1->6D-Gal alpha 1->6D-Glucose + D-Fructose (R03635, EC 3.2.1.26). Catalysed by beta-fructofuranosidase: sacA, ARZXY2_571.
- D-Gal alpha 1->6D-Gal alpha 1->6D-Glucose => Melibiose + D-Galactose. D-Gal alpha 1->6D-Gal alpha 1->6D-Glucose + H2O <=> D-Galactose + Melibiose (R05549, EC 3.2.1.22). Catalysed by alpha-galactosidase: rafA.
- D-Glucose 1-phosphate <=> UDP-glucose. UTP + D-Glucose 1-phosphate <=> Diphosphate + UDP-glucose (R00289, EC 2.7.7.9). Catalysed by UTP--glucose-1-phosphate uridylyltransferase: galF (ARZXY2_511), galF (ARZXY2_824).
- D-Glucose 1-phosphate <=> alpha-D-Glucose 6-phosphate (R00959, EC 5.4.2.2). Catalysed by phosphoglucomutase: pgm (ARZXY2_3818).
- 3-beta-D-Galactosyl-sn-glycerol <=> Glycerol + D-Galactose. 3-beta-D-Galactosyl-sn-glycerol + H2O <=> D-Galactose + Glycerol (R01104, EC 3.2.1.22). Catalysed by alpha-galactosidase: rafA.
- Epimelibiose <=> D-Mannose + D-Galactose. Epimelibiose + H2O <=> D-Mannose + D-Galactose (R01329, EC 3.2.1.22). Catalysed by alpha-galactosidase: rafA.
- Melibiitol <=> D-Sorbitol + D-Galactose. Melibiitol + H2O <=> D-Sorbitol + D-Galactose (R02926, EC 3.2.1.22). Catalysed by alpha-galactosidase: rafA.

[Modules complete in this genome]
- Galactose degradation, Leloir pathway, galactose => alpha-D-glucose-1P (M00632)
- UDP-Gal biosynthesis, Gal => UDP-Gal (M00554)
- UDP-Galf biosynthesis, UDP-Glc => UDP-Galf (M01004)
